Methylglyoxal Metabolism in an organism or community that the file does not name
Subsystem of TequiWA (maureencarey/paradigm), a genome-scale metabolic model of an organism or community that the file does not name. It holds 3 reactions and 4 genes.
The model file names no subsystems; reactions are grouped by the subsystem or pathway that their identifiers have in BiGG, VMH, KEGG or MetaCyc, so a group may be only a fragment of its pathway.

1. L-Lactaldehyde:NADP+ 1-oxidoreductase, EC 1.2.1.49, 1.1.1.283
   H+ + Methylglyoxal + NADPH => L-Lactaldehyde + NADP+  (cytosol)
   Genes: BEWA_017120-t26_1-p1

2. Hydroxyacylglutathione hydrolase, EC 3.1.2.6
   H2O + (R)-S-Lactoylglutathione => Reduced glutathione + H+ + D-Lactate  (cytosol)
   Genes: BEWA_031610-t26_1-p1

3. Aldose reductase (methylglyoxal), EC 1.1.1.-
   H+ + Methylglyoxal + NADPH => Acetol cytosol + NADP+  (cytosol)
   Genes: BEWA_028550-t26_1-p1 or BEWA_051360-t26_1-p1

Genes: BEWA_017120-t26_1-p1, BEWA_031610-t26_1-p1, BEWA_028550-t26_1-p1, BEWA_051360-t26_1-p1